BiGGr 562_63882: Nitrogen metabolism
Organism: Escherichia coli (genome 562.63882)
14 reactions and 10 genes.
The model file names no subsystems; reactions are grouped by the subsystem or pathway that their identifiers have in BiGG, VMH, KEGG or MetaCyc, so a group may be only a fragment of its pathway.

1. HCO3 equilibration reaction
   carbon dioxide + water <=> hydron + hydrogencarbonate  (cytosol)
   Genes: FNNBMCIH_00153

2. Cyanate aminohydrolase, EC 4.2.1.104
   cyanate + 3 hydron + hydrogencarbonate => 2 carbon dioxide + ammonium  (cytosol)
   Genes: FNNBMCIH_00345

3. Ureidoglycolate hydrolase, EC 3.5.1.116, 3.5.3.19
   water + 2 hydron + (-)-ureidoglycolate => carbon dioxide + glyoxylate + 2 ammonium  (cytosol)
   Genes: FNNBMCIH_00521

4. Carbamate kinase, EC 2.7.2.2
   ATP(4-) + carbon dioxide + ammonium <=> ADP(3-) + carbamoyl phosphate(2-) + 2 hydron  (cytosol)
   Genes: FNNBMCIH_00537

5. Allantoate amidinohydrolase
   allantoate + water + 2 hydron => carbon dioxide + ammonium + (S)-2-ureidoglycine zwitterion  (cytosol)
   Genes: FNNBMCIH_00531

6. ureidoglycine aminohydrolase
   water + (S)-2-ureidoglycine zwitterion => ammonium + (-)-ureidoglycolate  (cytosol)
   Genes: FNNBMCIH_00530

7. NADH:flavorubredoxin oxidoreductase, EC 1.7.1.14
   hydron + NADH(2-) + 2 nitric oxide => water + dinitrogen oxide + NAD(1-)  (cytosol)
   Genes: GAP

8. allantoinase, EC 3.5.2.5
   1-(5-hydroxy-2-oxo-2,3-dihydroimidazol-4-yl)urea + water => allantoate + hydron  (cytosol)
   Genes: FNNBMCIH_00527

9. nitric oxide dioxygenase, EC 1.14.12.17
   NADPH(4-) + 2 nitric oxide + 2 dioxygen => hydron + NADP(3-) + 2 nitrate  (cytosol)
   Genes: FNNBMCIH_02636

10. nitric oxide dioxygenase, EC 1.14.12.17
   NADH(2-) + 2 nitric oxide + 2 dioxygen => hydron + NAD(1-) + 2 nitrate  (cytosol)
   Genes: FNNBMCIH_02636

11. 4-(2-Aminoethyl)-1,2-benzenediol:oxygen oxidoreductase(deaminating)(flavin-containing), EC 1.4.3.21, 1.4.3.4, 1.4.9.2
   dopaminium(1+) + water + dioxygen => 3,4-dihydroxyphenylacetaldehyde + hydrogen peroxide + ammonium  (periplasm)
   Genes: FNNBMCIH_01432

12. Tyramine:oxygen oxidoreductase(deaminating)(flavin-containing) (periplasm), EC 1.4.3.21, 1.4.3.22, 1.4.3.4
   water + dioxygen + tyraminium => (4-hydroxyphenyl)acetaldehyde + hydrogen peroxide + ammonium  (periplasm)
   Genes: FNNBMCIH_01432

13. Phenethylamine oxidase, EC 1.4.3.21, 1.4.3.22, 1.4.3.4
   water + dioxygen + 2-phenylethanaminium => hydrogen peroxide + ammonium + phenylacetaldehyde  (periplasm)
   Genes: FNNBMCIH_01432

14. oxamate transcarbamoylase, EC 2.1.3.5
   oxalurate + hydrogenphosphate => carbamoyl phosphate(2-) + oxamate  (cytosol)